Pathway: Fructose and mannose metabolism - Streptomyces sp. fd1-xmd
KEGG pathway stfd00051
Organism: Streptomyces sp. fd1-xmd (Prokaryotes > Bacteria > Actinomycetota > Streptomyces)
Projected from a reference pathway through KEGG orthologs, so not all of it need apply to this organism.
Only part of this genome's gene assignments is listed here.
Class: Metabolism > Carbohydrate metabolism

## Reactions
  D-Fructose 6-phosphate => D-Fructose 1,6-bisphosphate. ATP + D-Fructose 6-phosphate <=> ADP + D-Fructose 1,6-bisphosphate (R00756, EC 2.7.1.11). Catalysed by ATP-dependent phosphofructokinase / diphosphate-dependent phosphofructokinase: B1K54_06435.
  D-Fructose 6-phosphate <=> D-Fructose 1,6-bisphosphate. Diphosphate + D-Fructose 6-phosphate <=> Orthophosphate + D-Fructose 1,6-bisphosphate (R00764, EC 2.7.1.90). Catalysed by ATP-dependent phosphofructokinase / diphosphate-dependent phosphofructokinase: B1K54_06435.
